# Biosynthesis of cofactors - Lysinibacillus macroides (part 1 of 2)
KEGG pathway lmac01240
Organism: Lysinibacillus macroides (Prokaryotes > Bacteria > Bacilli > Lysinibacillus)
Projected from a reference pathway through KEGG orthologs, so not all of it need apply to this organism.
Class: Pathway map

## Cobalamin biosynthesis, cobyrinate a,c-diamide => cobalamin (module M00122, complete in this genome)
(1) Cob(II)yrinate a,c diamide => Adenosyl cobyrinate a,c diamide. 2 ATP + 2 Cob(II)yrinate a,c diamide + [Reduced NADPH---hemoprotein reductase] <=> 2 Triphosphate + 2 Adenosyl cobyrinate a,c diamide + [Oxidized NADPH---hemoprotein reductase] (R12184, EC 2.5.1.17). Catalysed by cob(I)alamin adenosyltransferase: I6G82_15760; cob(I)alamin adenosyltransferase: I6G82_05980.
(2) Adenosyl cobyrinate a,c diamide => Adenosyl cobyrinate hexaamide. Adenosyl cobyrinate a,c diamide + 4 L-Glutamine + 4 ATP + 4 H2O <=> Adenosyl cobyrinate hexaamide + 4 L-Glutamate + 4 Orthophosphate + 4 ADP (R05225, EC 6.3.5.10). Catalysed by adenosylcobyric acid synthase: I6G82_05985.
(3) Adenosyl cobyrinate hexaamide => Adenosyl cobinamide. ATP + Adenosyl cobyrinate hexaamide + (R)-1-Aminopropan-2-ol <=> ADP + Orthophosphate + Adenosyl cobinamide (R07302, EC 6.3.1.10). Catalysed by adenosylcobinamide-phosphate synthase: cobD (I6G82_08890).
(4) Adenosyl cobinamide => Adenosyl cobinamide phosphate. Adenosyl cobinamide + ATP <=> Adenosyl cobinamide phosphate + ADP (R05221, EC 2.7.1.156). Catalysed by adenosylcobinamide kinase / adenosylcobinamide-phosphate guanylyltransferase: I6G82_08875. Alternatively: Adenosyl cobinamide + GTP <=> Adenosyl cobinamide phosphate + GDP (R06558, EC 2.7.1.156). Catalysed by adenosylcobinamide kinase / adenosylcobinamide-phosphate guanylyltransferase: I6G82_08875.
- Alternative to steps 3-4: Adenosyl cobyrinate hexaamide => Adenosyl cobinamide phosphate. Adenosyl cobyrinate hexaamide + D-1-Aminopropan-2-ol O-phosphate + ATP <=> Adenosyl cobinamide phosphate + ADP + Orthophosphate (R06529, EC 6.3.1.10). Catalysed by adenosylcobinamide-phosphate synthase: cobD.
(5) Adenosyl cobinamide phosphate => Adenosine-GDP-cobinamide. Adenosyl cobinamide phosphate + GTP <=> Adenosine-GDP-cobinamide + Diphosphate (R05222, EC 2.7.7.62). Catalysed by adenosylcobinamide kinase / adenosylcobinamide-phosphate guanylyltransferase: I6G82_08875.
(6) New starting compound: Dimethylbenzimidazole => N1-(5-Phospho-alpha-D-ribosyl)-5,6-dimethylbenzimidazole. Nicotinate D-ribonucleotide + Dimethylbenzimidazole <=> Nicotinate + N1-(5-Phospho-alpha-D-ribosyl)-5,6-dimethylbenzimidazole + H+ (R04148, EC 2.4.2.21). Catalysed by nicotinate-nucleotide--dimethylbenzimidazole phosphoribosyltransferase: cobT (I6G82_12720).
(7) N1-(5-Phospho-alpha-D-ribosyl)-5,6-dimethylbenzimidazole => alpha-Ribazole. N1-(5-Phospho-alpha-D-ribosyl)-5,6-dimethylbenzimidazole + H2O <=> alpha-Ribazole + Orthophosphate (R04594, EC 3.1.3.73). Catalysed by alpha-ribazole phosphatase: I6G82_08865.
(8) Adenosine-GDP-cobinamide + alpha-Ribazole => Cobamide coenzyme. Cobamide coenzyme + GMP <=> Adenosine-GDP-cobinamide + alpha-Ribazole (R05223, EC 2.7.8.26). Catalysed by adenosylcobinamide-GDP ribazoletransferase: cobS (I6G82_08870).

## Riboflavin biosynthesis, plants and bacteria, GTP => riboflavin/FMN/FAD (module M00125, complete in this genome)
(1) GTP => 2,5-Diamino-6-(5-phospho-D-ribosylamino)pyrimidin-4(3H)-one. GTP + 4 H2O <=> Formate + 2,5-Diamino-6-(5-phospho-D-ribosylamino)pyrimidin-4(3H)-one + 2 Orthophosphate (R00425, EC 3.5.4.25). Catalysed by 3,4-dihydroxy 2-butanone 4-phosphate synthase / GTP cyclohydrolase II: I6G82_12665.
(2) 2,5-Diamino-6-(5-phospho-D-ribosylamino)pyrimidin-4(3H)-one => 5-Amino-6-(5'-phosphoribosylamino)uracil. 2,5-Diamino-6-(5-phospho-D-ribosylamino)pyrimidin-4(3H)-one + H2O <=> 5-Amino-6-(5'-phosphoribosylamino)uracil + Ammonia (R03459, EC 3.5.4.26). Catalysed by diaminohydroxyphosphoribosylaminopyrimidine deaminase / 5-amino-6-(5-phosphoribosylamino)uracil reductase: ribD (I6G82_12675).
(3) 5-Amino-6-(5'-phosphoribosylamino)uracil => 5-Amino-6-(5'-phospho-D-ribitylamino)uracil. 5-Amino-6-(5'-phospho-D-ribitylamino)uracil + NADP+ <=> 5-Amino-6-(5'-phosphoribosylamino)uracil + NADPH + H+ (R03458, EC 1.1.1.193). Catalysed by diaminohydroxyphosphoribosylaminopyrimidine deaminase / 5-amino-6-(5-phosphoribosylamino)uracil reductase: ribD.
(4) 5-Amino-6-(5'-phospho-D-ribitylamino)uracil => 5-Amino-6-(1-D-ribitylamino)uracil. 5-Amino-6-(5'-phospho-D-ribitylamino)uracil + H2O <=> 5-Amino-6-(1-D-ribitylamino)uracil + Orthophosphate (R07280, EC 3.1.3.104). Catalysed by 5-amino-6-(5-phospho-D-ribitylamino)uracil phosphatase: I6G82_14805.
(5) New starting compound: D-Ribulose 5-phosphate => L-3,4-Dihydroxybutan-2-one 4-phosphate. D-Ribulose 5-phosphate <=> L-3,4-Dihydroxybutan-2-one 4-phosphate + Formate (R07281, EC 4.1.99.12). Catalysed by 3,4-dihydroxy 2-butanone 4-phosphate synthase / GTP cyclohydrolase II: I6G82_12665.
(6) 5-Amino-6-(1-D-ribitylamino)uracil + L-3,4-Dihydroxybutan-2-one 4-phosphate => 6,7-Dimethyl-8-(D-ribityl)lumazine. 5-Amino-6-(1-D-ribitylamino)uracil + L-3,4-Dihydroxybutan-2-one 4-phosphate <=> 6,7-Dimethyl-8-(D-ribityl)lumazine + 2 H2O + Orthophosphate (R04457, EC 2.5.1.78). Catalysed by 6,7-dimethyl-8-ribityllumazine synthase: I6G82_12660.
(7) 6,7-Dimethyl-8-(D-ribityl)lumazine => Riboflavin. 2 6,7-Dimethyl-8-(D-ribityl)lumazine <=> Riboflavin + 5-Amino-6-(1-D-ribitylamino)uracil (R00066, EC 2.5.1.9). Catalysed by riboflavin synthase: ribE (I6G82_12670).
(8) Riboflavin => FMN. ATP + Riboflavin <=> ADP + FMN (R00549, EC 2.7.1.26). Catalysed by riboflavin kinase / FMN adenylyltransferase: ribF (I6G82_13100).
(9) FMN => FAD. ATP + FMN <=> Diphosphate + FAD (R00161, EC 2.7.7.2). Catalysed by riboflavin kinase / FMN adenylyltransferase: ribF.

## Heme biosynthesis, bacteria, glutamyl-tRNA => coproporphyrin III => heme (module M00926, complete in this genome)
(1) L-Glutamyl-tRNA(Glu) => (S)-4-Amino-5-oxopentanoate. L-Glutamyl-tRNA(Glu) + NADPH + H+ <=> (S)-4-Amino-5-oxopentanoate + tRNA(Glu) + NADP+ (R04109, EC 1.2.1.70). Catalysed by glutamyl-tRNA reductase: I6G82_03735.
(2) (S)-4-Amino-5-oxopentanoate => 5-Aminolevulinate. 5-Aminolevulinate <=> (S)-4-Amino-5-oxopentanoate (R02272, EC 5.4.3.8). Catalysed by glutamate-1-semialdehyde 2,1-aminomutase: hemL (I6G82_03760), hemL (I6G82_23035), I6G82_23510.
(3) 5-Aminolevulinate => Porphobilinogen. 2 5-Aminolevulinate <=> Porphobilinogen + 2 H2O (R00036, EC 4.2.1.24). Catalysed by porphobilinogen synthase: hemB (I6G82_03755), hemB (I6G82_11680).
(4) Porphobilinogen => Hydroxymethylbilane. 4 Porphobilinogen + H2O <=> Hydroxymethylbilane + 4 Ammonia (R00084, EC 2.5.1.61). Catalysed by hydroxymethylbilane synthase: hemC (I6G82_03745).
(5) Hydroxymethylbilane => Uroporphyrinogen III. Hydroxymethylbilane <=> Uroporphyrinogen III + H2O (R03165, EC 4.2.1.75). Catalysed by uroporphyrinogen-III synthase: I6G82_03750.
(6) Uroporphyrinogen III => Coproporphyrinogen III. Uroporphyrinogen III <=> Coproporphyrinogen III + 4 CO2 (R03197, EC 4.1.1.37). Catalysed by uroporphyrinogen decarboxylase: hemE (I6G82_00430).
(7) Coproporphyrinogen III => Coproporphyrin III. Coproporphyrinogen III + 3 Oxygen <=> Coproporphyrin III + 3 Hydrogen peroxide (R04178, EC 1.3.3.15). Catalysed by protoporphyrinogen/coproporphyrinogen III oxidase: hemY (I6G82_00440), I6G82_22140.
(8) Coproporphyrin III => Fe-coproporphyrin III. Fe-coproporphyrin III + 2 H+ <=> Coproporphyrin III + Fe2+ (R11329, EC 4.99.1.9). Catalysed by protoporphyrin/coproporphyrin ferrochelatase: hemH (I6G82_00435).
(9) Fe-coproporphyrin III => Heme. Fe-coproporphyrin III + 2 Hydrogen peroxide <=> Heme + 2 CO2 + 4 H2O (R11522, EC 1.3.98.5). Catalysed by hydrogen peroxide-dependent heme synthase: I6G82_15865.

## Siroheme biosynthesis, glutamyl-tRNA => siroheme (module M00846, complete in this genome)
(1) L-Glutamyl-tRNA(Glu) => (S)-4-Amino-5-oxopentanoate. Reaction R04109 (I6G82_03735), as in step 1 of module M00926.
(2) (S)-4-Amino-5-oxopentanoate => 5-Aminolevulinate. Reaction R02272 (hemL, I6G82_23510), as in step 2 of module M00926.
(3) 5-Aminolevulinate => Porphobilinogen. Reaction R00036 (hemB), as in step 3 of module M00926.
(4) Porphobilinogen => Hydroxymethylbilane. Reaction R00084 (hemC), as in step 4 of module M00926.
(5) Hydroxymethylbilane => Uroporphyrinogen III. Reaction R03165 (I6G82_03750), as in step 5 of module M00926.
(6) Uroporphyrinogen III => Precorrin 2. 2 S-Adenosyl-L-methionine + Uroporphyrinogen III <=> 2 S-Adenosyl-L-homocysteine + Precorrin 2 (R03194, EC 2.1.1.107). Catalysed by uroporphyrin-III C-methyltransferase: cobA (I6G82_01215), cobA (I6G82_05970).
(7) Precorrin 2 => Sirohydrochlorin. Precorrin 2 + NAD+ <=> Sirohydrochlorin + NADH + H+ (R03947, EC 1.3.1.76). Catalysed by precorrin-2 dehydrogenase: I6G82_05965.
(8) Sirohydrochlorin => Siroheme. Siroheme + 2 H+ <=> Fe2+ + Sirohydrochlorin (R02864, EC 4.99.1.4). Catalysed by sirohydrochlorin ferrochelatase: I6G82_01220.

## Tetrahydrofolate biosynthesis, GTP => THF (module M00126, complete in this genome)
(1) GTP => Formamidopyrimidine nucleoside triphosphate. GTP + H2O <=> Formamidopyrimidine nucleoside triphosphate (R00428, EC 3.5.4.16). Catalysed by GTP cyclohydrolase IA: folE (I6G82_11125); GTP cyclohydrolase IB: I6G82_11710.
(2) Formamidopyrimidine nucleoside triphosphate => 2,5-Diaminopyrimidine nucleoside triphosphate. Formamidopyrimidine nucleoside triphosphate + H2O <=> 2,5-Diaminopyrimidine nucleoside triphosphate + Formate (R05046, EC 3.5.4.16). Catalysed by GTP cyclohydrolase IA: folE; GTP cyclohydrolase IB: I6G82_11710.
(3) 2,5-Diaminopyrimidine nucleoside triphosphate <=> 2,5-Diamino-6-(5'-triphosphoryl-3',4'-trihydroxy-2'-oxopentyl)-amino-4-oxopyrimidine (R05048, EC 3.5.4.16). Catalysed by GTP cyclohydrolase IA: folE; GTP cyclohydrolase IB: I6G82_11710.
(4) 2,5-Diamino-6-(5'-triphosphoryl-3',4'-trihydroxy-2'-oxopentyl)-amino-4-oxopyrimidine => 7,8-Dihydroneopterin 3'-triphosphate. 7,8-Dihydroneopterin 3'-triphosphate + H2O <=> 2,5-Diamino-6-(5'-triphosphoryl-3',4'-trihydroxy-2'-oxopentyl)-amino-4-oxopyrimidine (R04639, EC 3.5.4.16). Catalysed by GTP cyclohydrolase IA: folE; GTP cyclohydrolase IB: I6G82_11710.
(5) 7,8-Dihydroneopterin 3'-triphosphate => Dihydroneopterin phosphate. Reaction R04638. No gene is listed for this step.
(6) Dihydroneopterin phosphate => 7,8-Dihydroneopterin. Reaction R04621. No gene is listed for this step.
- Alternative to steps 5-6: 7,8-Dihydroneopterin 3'-triphosphate => 7,8-Dihydroneopterin. 7,8-Dihydroneopterin 3'-triphosphate + 3 H2O <=> 7,8-Dihydroneopterin + 3 Orthophosphate (R04620, EC 3.1.3.1). Catalysed by alkaline phosphatase: I6G82_00750.
(7) 7,8-Dihydroneopterin => 6-(Hydroxymethyl)-7,8-dihydropterin. 7,8-Dihydroneopterin <=> Glycolaldehyde + 6-(Hydroxymethyl)-7,8-dihydropterin (R03504, EC 4.1.2.25). Catalysed by 7,8-dihydroneopterin aldolase/epimerase/oxygenase: folB (I6G82_18230).
(8) 6-(Hydroxymethyl)-7,8-dihydropterin => 6-Hydroxymethyl-7,8-dihydropterin diphosphate. ATP + 6-(Hydroxymethyl)-7,8-dihydropterin <=> AMP + 6-Hydroxymethyl-7,8-dihydropterin diphosphate (R03503, EC 2.7.6.3). Catalysed by 2-amino-4-hydroxy-6-hydroxymethyldihydropteridine diphosphokinase: folK (I6G82_18225).
(9) From the product of step 7: 6-(Hydroxymethyl)-7,8-dihydropterin => Dihydropteroate. 6-(Hydroxymethyl)-7,8-dihydropterin + 4-Aminobenzoate <=> Dihydropteroate + H2O (R03066, EC 2.5.1.15). Catalysed by dihydropteroate synthase: folP (I6G82_18235).
(10) From the product of step 8: 6-Hydroxymethyl-7,8-dihydropterin diphosphate => Dihydropteroate. 6-Hydroxymethyl-7,8-dihydropterin diphosphate + 4-Aminobenzoate <=> Diphosphate + Dihydropteroate (R03067, EC 2.5.1.15). Catalysed by dihydropteroate synthase: folP.
(11) Dihydropteroate => Dihydrofolate. ATP + Dihydropteroate + L-Glutamate <=> ADP + Orthophosphate + Dihydrofolate (R02237, EC 6.3.2.12, 6.3.2.17). Catalysed by dihydrofolate synthase / folylpolyglutamate synthase: I6G82_03825, I6G82_03830.
(12) Dihydrofolate <=> Tetrahydrofolate. Tetrahydrofolate + NAD+ <=> Dihydrofolate + NADH + H+ (R00936, EC 1.5.1.3). Catalysed by dihydrofolate reductase: I6G82_07270. Alternatively: Tetrahydrofolate + NADP+ <=> Dihydrofolate + NADPH + H+ (R00939, EC 1.5.1.3). Catalysed by dihydrofolate reductase: I6G82_07270.

## Pyrimidine ribonucleotide biosynthesis, UMP => UDP/UTP,CDP/CTP (module M00052, complete in this genome)
(1) UMP <=> UDP. ATP + UMP <=> ADP + UDP (R00158, EC 2.7.4.22). Catalysed by uridylate kinase: I6G82_13185.
(2) UDP <=> UTP. ATP + UDP <=> ADP + UTP (R00156, EC 2.7.4.6). Catalysed by nucleoside-diphosphate kinase: ndk (I6G82_11100).
(3) UTP => CTP. ATP + UTP + Ammonia <=> ADP + Orthophosphate + CTP (R00571, EC 6.3.4.2). Catalysed by CTP synthase: I6G82_15715. Alternatively: ATP + UTP + L-Glutamine + H2O <=> ADP + Orthophosphate + CTP + L-Glutamate (R00573, EC 6.3.4.2). Catalysed by CTP synthase: I6G82_15715.
(4) CTP <=> CDP. ATP + CDP <=> ADP + CTP (R00570, EC 2.7.4.6). Catalysed by nucleoside-diphosphate kinase: ndk.

## NAD biosynthesis, aspartate => quinolinate => NAD (module M00115, complete in this genome)
(1) L-Aspartate => Iminoaspartate. L-Aspartate + Oxygen <=> Iminoaspartate + Hydrogen peroxide (R00481, EC 1.4.3.16). Catalysed by L-aspartate oxidase: nadB (I6G82_01645).
(2) Iminoaspartate => Quinolinate. Quinolinate + 2 H2O + Orthophosphate <=> Iminoaspartate + Glycerone phosphate (R04292, EC 2.5.1.72). Catalysed by quinolinate synthase: nadA (I6G82_01635).
(3) Quinolinate => Nicotinate D-ribonucleotide. Nicotinate D-ribonucleotide + Diphosphate + CO2 <=> Quinolinate + 5-Phospho-alpha-D-ribose 1-diphosphate (R03348, EC 2.4.2.19). Catalysed by nicotinate-nucleotide pyrophosphorylase (carboxylating): nadC (I6G82_01640).
(4) Nicotinate D-ribonucleotide => Deamino-NAD+. ATP + Nicotinate D-ribonucleotide <=> Diphosphate + Deamino-NAD+ (R03005, EC 2.7.7.18). Catalysed by nicotinate-nucleotide adenylyltransferase: I6G82_04320, nadD (I6G82_17325).
(5) Deamino-NAD+ => NAD+. ATP + Deamino-NAD+ + Ammonia <=> AMP + Diphosphate + NAD+ (R00189, EC 6.3.1.5). Catalysed by NAD+ synthase: nadE (I6G82_22230).

## Coenzyme A biosynthesis, pantothenate => CoA (module M00120, complete in this genome)
(1) Pantothenate => D-4'-Phosphopantothenate. ATP + Pantothenate <=> ADP + D-4'-Phosphopantothenate (R03018, EC 2.7.1.33). Catalysed by type III pantothenate kinase: I6G82_18275; type II pantothenate kinase: coaW (I6G82_10290).
(2) D-4'-Phosphopantothenate => (R)-4'-Phosphopantothenoyl-L-cysteine. CTP + D-4'-Phosphopantothenate + L-Cysteine <=> CMP + Diphosphate + (R)-4'-Phosphopantothenoyl-L-cysteine (R04231, EC 6.3.2.5). Catalysed by phosphopantothenoylcysteine decarboxylase / phosphopantothenate---cysteine ligase: coaBC (I6G82_13645).
(3) (R)-4'-Phosphopantothenoyl-L-cysteine => Pantetheine 4'-phosphate. (R)-4'-Phosphopantothenoyl-L-cysteine <=> Pantetheine 4'-phosphate + CO2 (R03269, EC 4.1.1.36). Catalysed by phosphopantothenoylcysteine decarboxylase / phosphopantothenate---cysteine ligase: coaBC.
(4) Pantetheine 4'-phosphate => Dephospho-CoA. ATP + Pantetheine 4'-phosphate <=> Diphosphate + Dephospho-CoA (R03035, EC 2.7.7.3). Catalysed by pantetheine-phosphate adenylyltransferase: coaD (I6G82_13950).
(5) Dephospho-CoA => CoA. ATP + Dephospho-CoA <=> ADP + CoA (R00130, EC 2.7.1.24). Catalysed by dephospho-CoA kinase: I6G82_03170.

## Molybdenum cofactor biosynthesis, GTP => molybdenum cofactor (module M00880, complete in this genome)
(1) GTP => (8S)-3',8-Cyclo-7,8-dihydroguanosine 5'-triphosphate. GTP + S-Adenosyl-L-methionine + Reduced acceptor <=> (8S)-3',8-Cyclo-7,8-dihydroguanosine 5'-triphosphate + 5'-Deoxyadenosine + L-Methionine + Acceptor (R09394, EC 4.1.99.22). Catalysed by GTP 3',8-cyclase: moaA (I6G82_06385).
(2) (8S)-3',8-Cyclo-7,8-dihydroguanosine 5'-triphosphate => Precursor Z. (8S)-3',8-Cyclo-7,8-dihydroguanosine 5'-triphosphate + H2O <=> Precursor Z + Diphosphate (R11372, EC 4.6.1.17). Catalysed by cyclic pyranopterin monophosphate synthase: moaC (I6G82_06390).
(3) Precursor Z => Molybdopterin. Precursor Z + 2 Thiocarboxy-[sulfur-carrier protein] <=> Molybdopterin + 2 Sulfur-carrier protein (R09395, EC 2.8.1.12). Catalysed by molybdopterin synthase catalytic subunit: I6G82_06420.
(4) Molybdopterin => Adenylated molybdopterin. ATP + Molybdopterin <=> Diphosphate + Adenylated molybdopterin (R09726, EC 2.7.7.75). Catalysed by molybdopterin adenylyltransferase: I6G82_06400.
(5) Adenylated molybdopterin => Molybdoenzyme molybdenum cofactor. Adenylated molybdopterin + Molybdate <=> Molybdoenzyme molybdenum cofactor + AMP + H2O (R09735, EC 2.10.1.1). Catalysed by molybdopterin molybdotransferase: I6G82_06410.

## Adenine ribonucleotide biosynthesis, IMP => ADP,ATP (module M00049, complete in this genome)
(1) IMP => N6-(1,2-Dicarboxyethyl)-AMP. GTP + IMP + L-Aspartate <=> GDP + Orthophosphate + N6-(1,2-Dicarboxyethyl)-AMP (R01135, EC 6.3.4.4). Catalysed by adenylosuccinate synthase: I6G82_19005.
(2) N6-(1,2-Dicarboxyethyl)-AMP => AMP. N6-(1,2-Dicarboxyethyl)-AMP <=> Fumarate + AMP (R01083, EC 4.3.2.2). Catalysed by adenylosuccinate lyase: I6G82_03800, purB (I6G82_22400).
(3) AMP => ADP. ATP + AMP <=> 2 ADP (R00127, EC 2.7.4.3). Catalysed by adenylate kinase: I6G82_19900.
(4) ADP => ATP. ATP + NDP <=> ADP + Nucleoside triphosphate (R00331, EC 2.7.4.6). Catalysed by nucleoside-diphosphate kinase: ndk.

## C1-unit interconversion, prokaryotes (module M00140, complete in this genome)
(1) Tetrahydrofolate => 5,10-Methylenetetrahydrofolate. 5,10-Methylenetetrahydrofolate + Glycine + H2O <=> Tetrahydrofolate + L-Serine (R00945, EC 2.1.2.1). Catalysed by glycine hydroxymethyltransferase: I6G82_15585, I6G82_23030.
(2) 5,10-Methylenetetrahydrofolate <=> 5,10-Methenyltetrahydrofolate. 5,10-Methylenetetrahydrofolate + NADP+ <=> 5,10-Methenyltetrahydrofolate + NADPH (R01220, EC 1.5.1.5). Catalysed by methylenetetrahydrofolate dehydrogenase (NADP+) / methenyltetrahydrofolate cyclohydrolase: folD (I6G82_05465).
(3) 5,10-Methenyltetrahydrofolate <=> 10-Formyltetrahydrofolate. 5,10-Methenyltetrahydrofolate + H2O <=> 10-Formyltetrahydrofolate + H+ (R01655, EC 3.5.4.9). Catalysed by methylenetetrahydrofolate dehydrogenase (NADP+) / methenyltetrahydrofolate cyclohydrolase: folD.
(4) 10-Formyltetrahydrofolate => Tetrahydrofolate. Tetrahydrofolate + Formate + ATP <=> ADP + Orthophosphate + 10-Formyltetrahydrofolate (R00943, EC 6.3.4.3). Catalysed by formate--tetrahydrofolate ligase: I6G82_10125.

## Lipoic acid biosynthesis, animals and bacteria, octanoyl-ACP => dihydrolipoyl-H => dihydrolipoyl-E2 (module M00883, complete in this genome)
(1) Octanoyl-[acp] => [Glycine cleavage system H]-N6-octanoyl-L-lysine. Octanoyl-[acp] + Glycine cleavage system H <=> [Glycine cleavage system H]-N6-octanoyl-L-lysine + Acyl-carrier protein (R12428, EC 2.3.1.181). Catalysed by lipoyl(octanoyl) transferase: I6G82_05240.
(2) [Glycine cleavage system H]-N6-octanoyl-L-lysine => Dihydrolipoylprotein. [Glycine cleavage system H]-N6-octanoyl-L-lysine + [Fe-S] cluster scaffold protein carrying a [4Fe-4S]2+ cluster + 2 S-Adenosyl-L-methionine + 2 Reduced [2Fe-2S] ferredoxin + 8 H+ <=> Dihydrolipoylprotein + [Fe-S] cluster scaffold protein + 2 Hydrogen sulfide + 4 Fe2+ + 2 L-Methionine + 2 5'-Deoxyadenosine + 2 Oxidized [2Fe-2S] ferredoxin (R12424, EC 2.8.1.8). Catalysed by lipoyl synthase: lipA (I6G82_01095).
(3) Dihydrolipoylprotein => Enzyme N6-(dihydrolipoyl)lysine. Dihydrolipoylprotein + Lipoyl-carrier protein E2 <=> Glycine cleavage system H + Enzyme N6-(dihydrolipoyl)lysine (R12432, EC 2.3.1.204). Catalysed by lipoyl-[GcvH]:protein N-lipoyltransferase: I6G82_15860.

## Cobalamin biosynthesis, anaerobic, uroporphyrinogen III => sirohydrochlorin => cobyrinate a,c-diamide (module M00924, partly present)
(1) Uroporphyrinogen III => Precorrin 2. Reaction R03194 (cobA), as in step 6 of module M00846.
(2) Precorrin 2 => Sirohydrochlorin. Reaction R03947 (I6G82_05965), as in step 7 of module M00846.
(3) Sirohydrochlorin => Cobalt-sirohydrochlorin. Sirohydrochlorin + Cobalt ion <=> Cobalt-sirohydrochlorin + 2 H+ (R05807, EC 4.99.1.3). Catalysed by sirohydrochlorin cobaltochelatase: I6G82_05920.
(4) Cobalt-sirohydrochlorin => Cobalt-factor III. Cobalt-sirohydrochlorin + S-Adenosyl-L-methionine <=> Cobalt-factor III + S-Adenosyl-L-homocysteine (R05808, EC 2.1.1.151). Catalysed by precorrin-2/cobalt-factor-2 C20-methyltransferase: cobI (I6G82_05945).
(5) Cobalt-factor III => Cobalt-precorrin 4. S-Adenosyl-L-methionine + Cobalt-factor III + Reduced acceptor <=> S-Adenosyl-L-homocysteine + Cobalt-precorrin 4 + Acceptor (R11580, EC 2.1.1.272). Catalysed by cobalt-factor III methyltransferase: cobJ (I6G82_05915).
(6) Cobalt-precorrin 4 => Cobalt-precorrin 5A. Cobalt-precorrin 4 + S-Adenosyl-L-methionine <=> Cobalt-precorrin 5A + S-Adenosyl-L-homocysteine (R05810, EC 2.1.1.271). Catalysed by precorrin-4/cobalt-precorrin-4 C11-methyltransferase: cobM (I6G82_05950).
(7) Cobalt-precorrin 5A => Cobalt-precorrin 5B. Cobalt-precorrin 5A + H2O <=> Cobalt-precorrin 5B + Acetaldehyde (R07772, EC 3.7.1.12). Catalysed by cobalt-precorrin 5A hydrolase: I6G82_05955.
(8) Cobalt-precorrin 5B => Cobalt-precorrin 6. Cobalt-precorrin 5B + S-Adenosyl-L-methionine <=> Cobalt-precorrin 6 + S-Adenosyl-L-homocysteine (R07773, EC 2.1.1.195). Catalysed by cobalt-precorrin-5B (C1)-methyltransferase: I6G82_05935.
(9) Cobalt-precorrin 6 => Cobalt-dihydro-precorrin 6. Cobalt-precorrin 6 + NADH + H+ <=> Cobalt-dihydro-precorrin 6 + NAD+ (R05812, EC 1.3.1.106). Catalysed by precorrin-6A/cobalt-precorrin-6A reductase: cobK (I6G82_05925).
(10) Cobalt-dihydro-precorrin 6 => Cobalt-precorrin 7. Cobalt-dihydro-precorrin 6 + S-Adenosyl-L-methionine <=> Cobalt-precorrin 7 + S-Adenosyl-L-homocysteine + CO2 (R07774, EC 2.1.1.196). Catalysed by precorrin-6B C5,15-methyltransferase / cobalt-precorrin-6B C5,C15-methyltransferase: cbiE (I6G82_05940).
(11) Cobalt-precorrin 7 => Cobalt-precorrin 8. Cobalt-precorrin 7 + S-Adenosyl-L-methionine <=> Cobalt-precorrin 8 + S-Adenosyl-L-homocysteine (R07775, EC 2.1.1.289). Catalysed by precorrin-6B C5,15-methyltransferase / cobalt-precorrin-6B C5,C15-methyltransferase: cbiE.
(12) Cobalt-precorrin 8 <=> Cobyrinate (R05814, EC 5.4.99.60). Catalysed by precorrin-8X/cobalt-precorrin-8 methylmutase: I6G82_05930.
(13) Cobyrinate => Cob(II)yrinate a,c diamide. Cobyrinate + 2 L-Glutamine + 2 ATP + 2 H2O <=> Cob(II)yrinate a,c diamide + 2 L-Glutamate + 2 ADP + 2 Orthophosphate (R05815, EC 6.3.5.11). Catalysed by cobyrinic acid a,c-diamide synthase: I6G82_05960.
